Pathway: Biotin metabolism - Staphylococcus aureus subsp. aureus TCH60
KEGG pathway suq00780
Organism: Staphylococcus aureus subsp. aureus TCH60 (Prokaryotes > Bacteria > Bacilli > Staphylococcus)
Projected from a reference pathway through KEGG orthologs, so not all of it need apply to this organism.
Class: Metabolism > Metabolism of cofactors and vitamins

Biotin (vitamin H or vitamin B7) is the essential cofactor of biotin-dependent carboxylases, such as pyruvate carboxylase and acetyl-CoA carboxylase. Mammals cannot synthesize biotin, while in bacteria, fungi, and plants it is synthesized from pimelate thioester through different pathways. In E. coli and many organisms, pimelate thioester is derived from malonyl-ACP. The pathway starts with the methylation to malonyl-ACP methyl ester, followed by the fatty acid chain elongation cycle to form pimeloyl-ACP methyl ester, which is then demethylated to form pimeloyl-ACP. Pimeloyl-ACP is converted to biotin through the final four steps in the biotin bicyclic ring assembly, which are conserved among biotin-producing organisms. In B. subtilis, biotin is derived from pimeloyl-ACP formed by oxidative cleavage of long-chain acyl-ACPs. Some bacteria synthesize biotin from pimeloyl-CoA derived from pimelate. Biotin is covalently attached to biotin-dependent carboxylase by biotin protein ligase, also known as holocarboxylase synthase in mammals, to form an active holocarboxylase. After degradation of the biotinylated carboxylase into biocytin, it is further degraded by biotinidase to release free biotin, which is recycled in holocarboxylase synthesis. Biotin is catabolized by beta-oxidation of the valeric acid side chain or oxidation of sulfur in the heterocyclic ring.

Biotin biosynthesis, pimeloyl-ACP/CoA => biotin (module M00123, complete in this genome)
(1) Pimeloyl-[acyl-carrier protein] => 8-Amino-7-oxononanoate. Pimeloyl-[acyl-carrier protein] + L-Alanine <=> 8-Amino-7-oxononanoate + Acyl-carrier protein + CO2 (R10124, EC 2.3.1.47). Catalysed by 8-amino-7-oxononanoate synthase: HMPREF0772_10763.
(2) New starting compound: Pimeloyl-CoA => 8-Amino-7-oxononanoate. Pimeloyl-CoA + L-Alanine <=> 8-Amino-7-oxononanoate + CoA + CO2 (R03210, EC 2.3.1.47). Catalysed by 8-amino-7-oxononanoate synthase: HMPREF0772_10763.
(3) 8-Amino-7-oxononanoate => 7,8-Diaminononanoate. S-Adenosyl-L-methionine + 8-Amino-7-oxononanoate <=> S-Adenosyl-4-methylthio-2-oxobutanoate + 7,8-Diaminononanoate (R03231, EC 2.6.1.62). Catalysed by adenosylmethionine---8-amino-7-oxononanoate aminotransferase: bioA (HMPREF0772_10761).
(4) 7,8-Diaminononanoate => Dethiobiotin. ATP + 7,8-Diaminononanoate + CO2 <=> ADP + Orthophosphate + Dethiobiotin (R03182, EC 6.3.3.3). Catalysed by dethiobiotin synthetase: bioD (HMPREF0772_10760).
(5) Dethiobiotin => Biotin. Dethiobiotin + Sulfur donor + 2 S-Adenosyl-L-methionine + 2 e- + 2 H+ <=> Biotin + 2 L-Methionine + 2 5'-Deoxyadenosine (R01078, EC 2.8.1.6). Catalysed by biotin synthase: bioB (HMPREF0772_10762).

Pimeloyl-ACP biosynthesis, BioC-BioH pathway, malonyl-ACP => pimeloyl-ACP (module M00572, partly present)
(1) Malonyl-[acyl-carrier protein] => Malonyl-[acp] methyl ester. Reaction R09543. No gene is listed for this step.
(2) Malonyl-[acp] methyl ester => 3-Ketoglutaryl-[acp] methyl ester. Malonyl-[acp] methyl ester + Malonyl-[acyl-carrier protein] <=> 3-Ketoglutaryl-[acp] methyl ester + CO2 + Acyl-carrier protein (R10115, EC 2.3.1.179). Catalysed by 3-oxoacyl-[acyl-carrier-protein] synthase II: fabF (HMPREF0772_12261).
(3) 3-Ketoglutaryl-[acp] methyl ester => 3-Hydroxyglutaryl-[acp] methyl ester. 3-Ketoglutaryl-[acp] methyl ester + NADPH + H+ <=> 3-Hydroxyglutaryl-[acp] methyl ester + NADP+ (R10116, EC 1.1.1.100). Catalysed by 3-oxoacyl-[acyl-carrier protein] reductase: fabG (HMPREF0772_12001), HMPREF0772_11948.
(4) 3-Hydroxyglutaryl-[acp] methyl ester => Enoylglutaryl-[acp] methyl ester. 3-Hydroxyglutaryl-[acp] methyl ester <=> Enoylglutaryl-[acp] methyl ester + H2O (R10117, EC 4.2.1.59). Catalysed by 3-hydroxyacyl-[acyl-carrier-protein] dehydratase: fabZ (HMPREF0772_11093).
(5) Enoylglutaryl-[acp] methyl ester => Glutaryl-[acp] methyl ester. Enoylglutaryl-[acp] methyl ester + NADPH + H+ <=> Glutaryl-[acp] methyl ester + NADP+ (R10118, EC 1.3.1.10). Catalysed by enoyl-[acyl-carrier protein] reductase I: fabI (HMPREF0772_12226).
(6) Glutaryl-[acp] methyl ester => 3-Ketopimeloyl-[acp] methyl ester. Glutaryl-[acp] methyl ester + Malonyl-[acyl-carrier protein] <=> 3-Ketopimeloyl-[acp] methyl ester + CO2 + Acyl-carrier protein (R10119, EC 2.3.1.179). Catalysed by 3-oxoacyl-[acyl-carrier-protein] synthase II: fabF.
(7) 3-Ketopimeloyl-[acp] methyl ester => 3-Hydroxypimeloyl-[acp] methyl ester. 3-Ketopimeloyl-[acp] methyl ester + NADPH + H+ <=> 3-Hydroxypimeloyl-[acp] methyl ester + NADP+ (R10120, EC 1.1.1.100). Catalysed by 3-oxoacyl-[acyl-carrier protein] reductase: fabG, HMPREF0772_11948.
(8) 3-Hydroxypimeloyl-[acp] methyl ester => Enoylpimeloyl-[acp] methyl ester. 3-Hydroxypimeloyl-[acp] methyl ester <=> Enoylpimeloyl-[acp] methyl ester + H2O (R10121, EC 4.2.1.59). Catalysed by 3-hydroxyacyl-[acyl-carrier-protein] dehydratase: fabZ.
(9) Enoylpimeloyl-[acp] methyl ester => Pimeloyl-[acyl-carrier protein] methyl ester. Enoylpimeloyl-[acp] methyl ester + NADPH + H+ <=> Pimeloyl-[acyl-carrier protein] methyl ester + NADP+ (R10122, EC 1.3.1.10). Catalysed by enoyl-[acyl-carrier protein] reductase I: fabI.
(10) Pimeloyl-[acyl-carrier protein] methyl ester => Pimeloyl-[acyl-carrier protein]. Reaction R09725. No gene is listed for this step.

Further reactions
* Pimelate => Pimeloyl-CoA. ATP + Pimelate + CoA <=> AMP + Diphosphate + Pimeloyl-CoA (R03209, EC 6.2.1.14). Catalysed by 6-carboxyhexanoate--CoA ligase: HMPREF0772_10764.
* 8-Amino-7-(carboxyamino)nonanoate => Dethiobiotin. 8-Amino-7-(carboxyamino)nonanoate + ATP <=> Dethiobiotin + ADP + Orthophosphate (R12934, EC 6.3.3.3). Catalysed by dethiobiotin synthetase: bioD.
* Biotin => Biotinyl-5'-AMP. ATP + Biotin <=> Diphosphate + Biotinyl-5'-AMP (R01074, EC 6.3.4.15). Catalysed by BirA family transcriptional regulator, biotin operon repressor / biotin---[acetyl-CoA-carboxylase] ligase: HMPREF0772_11748.
* Biotinyl-5'-AMP => Holo-[carboxylase]. Biotinyl-5'-AMP + Apo-[carboxylase] <=> AMP + Holo-[carboxylase] (R05145, EC 6.3.4.15). Catalysed by BirA family transcriptional regulator, biotin operon repressor / biotin---[acetyl-CoA-carboxylase] ligase: HMPREF0772_11748.

Modules complete in this genome
* Biotin biosynthesis, pimeloyl-ACP/CoA => biotin (M00123)
* Biotin biosynthesis, BioW pathway, pimelate => pimeloyl-CoA => biotin (M00577)
